allOutput (diCenzo-GC/S_meliloti_pSymA_swapping): Valine, leucine and isoleucine biosynthesis
Organism: an organism or community that the file does not name
9 reactions and 6 genes.
The model file names no subsystems; reactions are grouped by the subsystem or pathway that their identifiers have in BiGG, VMH, KEGG or MetaCyc, so a group may be only a fragment of its pathway.

1. 3-Carboxy-3-hydroxy-4-methylpentanoate 3-methyl-2-oxobutanoate-lyase, EC 2.3.3.13, 4.1.3.12
   H2O + Acetyl-CoA + 3-Methyl-2-oxobutanoate → CoA + H+ + 2-Isopropylmalate  (cytosol)
   Genes: smc02717 or (smc02717)

2. 2-Isopropylmalate hydro-lyase, EC 4.2.1.33
   2-Isopropylmalate ⇌ H2O + 2-Isopropylmaleate  (cytosol)
   Genes: (smc03795 or smc03823) or ((smc03795 or smc03823))

3. 3-Isopropylmalate hydro-lyase, EC 4.2.1.33
   3-Isopropylmalate ⇌ H2O + 2-Isopropylmaleate  (cytosol)
   Genes: (smc03823 and smc03795) or ((smc03823 and smc03795))

4. 3-Isopropylmalate:NAD+ oxidoreductase, EC 1.1.1.85
   NAD + 3-Isopropylmalate ⇌ NADH + H+ + 2-isopropyl-3-oxosuccinate  (cytosol)
   Genes: smc04405 or (smc04405)

5. 2-Oxo-4-methyl-3-carboxypentanoate decarboxylation
   H+ + 2-isopropyl-3-oxosuccinate → CO2 + 4MOP  (cytosol)
   Genes: none (spontaneous)

6. 2 3 Dihydroxy 3 methylbutanoate NADP oxidoreductase, EC 1.1.1.86
   NADP + 2,3-Dihydroxy-isovalerate ⇌ NADPH + H+ + 2-Oxo-3-hydroxyisovalerate  (cytosol)
   Genes: smc04346 or (smc04346)

7. 2 3 Dihydroxy 3 methylpentanoate NADP oxidoreductase, EC 1.1.1.86
   NADP + 2,3-Dihydroxy-3-methylvalerate ⇌ NADPH + H+ + (R)-3-Hydroxy-3-methyl-2-oxopentanoate  (cytosol)
   Genes: smc04346 or (smc04346)

8. (S)-2-Aceto-2-hydroxybutanoate:NADP+ oxidoreductase (isomerizing), EC 1.1.1.86, 5.4.99.3
   2-Aceto-2-hydroxybutanoate ⇌ (R)-3-Hydroxy-3-methyl-2-oxopentanoate  (cytosol)
   Genes: smc04346 or (smc04346)

9. 2 3 Dihydroxy 3 methylpentanoate hydro lyase, EC 4.2.1.9
   2,3-Dihydroxy-3-methylvalerate → H2O + 3MOP  (cytosol)
   Genes: smc04045 or (smc04045)